AGORA2 Enterococcus faecalis str Symbioflor 1: Exchange/demand reaction
Organism: Enterococcus faecalis str Symbioflor 1
189 reactions and 130 genes.

1. Demand for ATP, Cytosolic
   ATP + H2O => ADP + H+ + phosphate  (cytosol)
   MetaNetX MNXR892

2. DNA replication
   => DNA replication  (cytosol)
   Genes: EFS1_RS06780 and (EFS1_RS06720 or WP_002360352.1) and EFS1_RS00010 and EFS1_RS07120 and EFS1_RS04510 and EFS1_RS07125 and EFS1_RS02960 and (EFS1_RS00005 or WP_002356013.1) and EFS1_RS10115 and EFS1_RS11500 and unknown gene and (WP_002380276.1 or EFS1_RS06635 or WP_002389657.1) and (WP_002357344.1 or WP_002389124.1 or WP_002364599.1 or EFS1_RS09520 or EFS1_RS07930 or EFS1_RS00040) and (EFS1_RS00025 or WP_002389714.1) and EFS1_RS13105 and EFS1_RS06725 and unknown gene and EFS1_RS11410 and EFS1_RS12970 and (EFS1_RS05725 or EFS1_RS03665) and EFS1_RS02955 and (WP_002357484.1 or EFS1_RS07280) and (WP_002361457.1 or EFS1_RS00030)

3. Protein biosynthesis
   => Protein biosynthesis  (cytosol)
   Genes: EFS1_RS00780 and EFS1_RS00830 and EFS1_RS00760 and EFS1_RS08705 and (EFS1_RS13455 or EFS1_RS11590 or EFS1_RS11260) and EFS1_RS08700 and EFS1_RS09895 and EFS1_RS12820 and EFS1_RS00785 and EFS1_RS00775 and EFS1_RS00860 and EFS1_RS00835 and EFS1_RS08375 and (EFS1_RS00475 or EFS1_RS13845) and EFS1_RS04300 and EFS1_RS04530 and EFS1_RS00750 and EFS1_RS00870 and (WP_002365369.1 or EFS1_RS13095) and EFS1_RS00795 and EFS1_RS00745 and EFS1_RS09780 and EFS1_RS07505 and EFS1_RS00880 and EFS1_RS00840 and EFS1_RS00865 and EFS1_RS10225 and EFS1_RS00825 and EFS1_RS11195 and EFS1_RS01045 and EFS1_RS02970 and EFS1_RS00045 and EFS1_RS06265 and EFS1_RS10100 and EFS1_RS13060 and EFS1_RS00715 and EFS1_RS00035 and EFS1_RS02975 and EFS1_RS09930 and EFS1_RS03900 and EFS1_RS05215 and EFS1_RS11600 and (EFS1_RS02520 or EFS1_RS08000) and EFS1_RS00225 and EFS1_RS13550 and EFS1_RS02980 and EFS1_RS12250 and EFS1_RS11200 and EFS1_RS03830 and EFS1_RS00790 and (EFS1_RS09700 or EFS1_RS11020) and EFS1_RS00710 and EFS1_RS03330 and EFS1_RS00800 and EFS1_RS04945 and EFS1_RS04940 and EFS1_RS00820 and EFS1_RS12845 and EFS1_RS11190 and unknown gene and EFS1_RS04130 and EFS1_RS09970 and EFS1_RS00815 and EFS1_RS00235 and EFS1_RS04120 and EFS1_RS00755 and EFS1_RS00740 and (WP_002411025.1 or EFS1_RS01020) and EFS1_RS14045 and EFS1_RS00055 and EFS1_RS00805 and EFS1_RS00770 and EFS1_RS03825 and EFS1_RS00765 and (EFS1_RS00810 or EFS1_RS13450) and EFS1_RS13545 and EFS1_RS09925

4. RNA transcription
   => RNA transcription  (cytosol)
   Genes: EFS1_RS08380 and unknown gene and EFS1_RS13580 and EFS1_RS05675 and EFS1_RS06640 and EFS1_RS05305 and EFS1_RS06815 and EFS1_RS00875 and EFS1_RS05310 and unknown gene and EFS1_RS13575 and EFS1_RS12975 and (WP_002356011.1 or EFS1_RS14040)

Boundary reactions, cytosol, leaves the system: 2-(Hydroxymethyl)phenol; 4-Hydroxy-benzyl alcohol; 5-deoxyribose; 5-Methylthio-D-ribose; glycolaldehyde; Hydroquinone; Sodium; teichuronic acid (GlcA + GalNac, 45 repeating unit).

Boundary reactions, cytosol, both ways: 4,5-dihydroxy-2,3-pentanedione; Produced biomass; Peptidoglycan polymer (n-1 subunits).

Boundary reactions, extracellular space, both ways: 1,5-Diaminopentane; 2-Oxobutanoate; L-dopa; 4-Aminobenzoate; 4-Amino-5-hydroxymethyl-2-methylpyrimidine; 5-Fluorouracil; 5-Methyltetrahydrofolate; 7-Aminoclonazepam; chenodeoxycholate; Acetate; Acetaldehyde; N-acetyl-D-glucosamine; (R)-Acetoin; Adenine; Adenosine; Adenosylcobalamin; L-alanine; L-alanyl-L-aspartate; L-alanyl-L-glutamine; L-alanyl-L-glutamate; L-alanylglycine; L-alanyl-L-histidine; L-alanyl-L-leucine; L-alanyl-L-threonine; Allantoin; 7-Amino Nitrozepam; L-arabinose; Arbutin; L-arginine; Arsenobetaine; L-asparagine; L-aspartate; Biotin; calcium(2+); Cob(I)alamin; Cob(II)alamin; Cadmium; cellobiose; L-cysteinylglycine; Chloramphenicol; Choline; Cholate; Choline sulfate; Citrate; Chloride; Carbon dioxide; Co2+; L-Carnitine; cytosine; crotonobetaine; Cu2+; L-cysteine; Clonazepam; deoxycholic acid; Dextrin; Gemcitabine; 2,2-Difluorodeoxyuridine; glycochenodeoxycholate; Dopamine; 2-deoxy-D-ribose; Ethanolamine; Ethanol; 5-Fluorocytosine; Fe2+; Fe3+; Ferrichrome; Folate; Formate; D-Fructose; D-Galactose; galactitol; D-Glucosamine; gamma-butyrobetaine; glycocholate; D-glucose; D-gluconate; L-glutamine; L-glutamate; Glycine; Glycyl-L-asparagine; Glycyl-L-aspartate; glycine betaine; Glycerol; Gly-Cys; Glycyl-L-glutamine; Glycyl-L-glutamate; Glycylleucine; Glycyl-L-methionine; Glycylphenylalanine; Glycylproline; Glycyl-L-tyrosine; Guanine; proton; Water; Hydrogen sulfide; Hg2+; L-histidine; Hypoxanthine; L-isoleucine; potassium; Kestose (2 fru, 1 glc inulin-type fructo-oligosaccharide); Kestopentaose (4 fru, 1 glc inulin-type fructo-oligosaccharide); Kestotetraose (3 fru, 1 glc inulin-type fructo-oligosaccharide); D-lactate; L-lactate; Lactose; L-leucine; L-lysine; L-malate; Maltose; Maltohexaose; maltotriose; D-Mannose; D-Methionine; L-methionine; L-methionyl-L-alanine; L-methionine-R-sulfoxide; L-Methionine Sulfoxide; magnesium; Mn2+; D-Mannitol; Menaquinone 7; Menaquinone 8; Sodium; Nicotinate; Nitrosochloramphenicol; Ammonium; NMN; Nitrite; Nitrate; Nitrazepam, Benzalin, Neozepam; O2; Ornithine; Lead; L-phenylalanine; Protoheme; hydrogenphosphate; (R)-Pantothenate; Diphosphate; L-proline; Putrescine; Pyridoxamine; Pyridoxal; Pyridoxine; Pyruvate; Ubiquinone-8; R406; R788 (Fostamatinib); D-ribose; Riboflavin.

Boundary reactions, extracellular space, both ways: Salicin; D-glucitol; L-serine; sulfate; Spermidine; Succinate; Sucrose; Taurine; taurocholate; taurochenodeoxycholate; Taurodeoxycholic acid; 5,6,7,8-Tetrahydrofolate; Thiamin; L-threonine; trimethylamine; Trimethylamine N-oxide; Trehalose; L-tryptophan; Tyramine; L-tyrosine; uracil; L-valine; Xanthine; Zinc.